Reactions with no subsystem in Methyloversatilis universalis Fam50001
Subsystem of AGORA2 Methyloversatilis universalis Fam50001, a genome-scale metabolic model of Methyloversatilis universalis Fam50001, version 2.01. It holds 1 reaction.

1. biomass482
   0.0030965 10-Formyltetrahydrofolate + 0.0030965 2-Demethylmenaquinone 8 + 0.0030965 5-Methyltetrahydrofolate + 0.0030965 acyl carrier protein + 0.025011 Peptidoglycan polymer (n subunits) + 0.0030965 Adenosylcobalamin + 0.42793 L-alanine + 0.0030965 S-Adenosyl-L-methionine + 0.2467 L-arginine + 0.20083 L-asparagine + 0.20083 L-aspartate + 40.1102 ATP + 0.0030965 calcium(2+) + 0.0030965 Chloride + 0.010648 cardiolipin (tetraoctadecanoyl, n-C18:0) + 0.010648 cardiolipin (14-methyl-hexadecanoyl, anteiso-C17) + 0.010648 cardiolipin (15-methyl-hexadecanoyl, iso-C17) + 0.0030965 Coenzyme A + 0.0030965 Co2+ + 0.025011 core oligosaccharide lipid A + 0.084104 CTP + 0.0030965 Cu2+ + 0.076146 L-cysteine + 0.010582 dATP + 0.021454 dCTP + 0.021454 dGTP + DNA replication + 0.02504 dTDP-L-rhamnose + 0.010582 dTTP + 0.0030965 Flavin adenine dinucleotide oxidized + 0.0030965 Fe2+ + 0.0030965 Fe3+ + 0.21909 L-glutamine + 0.21909 L-glutamate + 0.50987 Glycine + 0.0030965 Reduced glutathione + 0.13541 GTP + 35.5403 Water + 0.079264 L-histidine + 0.2418 L-isoleucine + 0.0030965 potassium + 0.02504 KDO(2)-lipid IV(A) with laurate + 0.37539 L-leucine + 0.28544 L-lysine + 0.1278 L-methionine + 0.0030965 magnesium + 0.0030965 Mn2+ + 0.0030965 Menaquinone 8 + 0.0030965 Nicotinamide adenine dinucleotide + 0.0030965 Nicotinamide adenine dinucleotide phosphate + 0.010648 phosphatidylethanolamine (dioctadecanoyl, n-C18:0) + 0.010648 Phosphatidylethanolamine (14-methyl-hexadecanoyl, anteiso-C17) + 0.010648 Phosphatidylethanolamine (15-methyl-hexadecanoyl, iso-C17) + 0.010648 Phosphatidylglycerol (dioctadecanoyl, n-C18:0) + 0.010648 Phosphatidylglycerol (14-methyl-hexadecanoyl, anteiso-C17) + 0.010648 Phosphatidylglycerol (15-methyl-hexadecanoyl, iso-C17) + 0.15452 L-phenylalanine + 0.0030965 Protoheme + 0.18435 L-proline + Protein biosynthesis + 0.0030965 Putrescine + 0.0030965 Pyridoxal 5-phosphate + 0.0030965 Ubiquinone-8 + 0.0030965 Riboflavin + RNA transcription + 0.17946 L-serine + 0.0030965 Siroheme + 0.0030965 sulfate + 0.0030965 Spermidine + 0.0030965 5,6,7,8-Tetrahydrofolate + 0.0030965 Thiamine diphosphate + 0.21107 L-threonine + 0.047202 L-tryptophan + 0.12068 L-tyrosine + 0.025011 Undecaprenyl diphosphate + 0.090832 UTP + 0.35223 L-valine + 0.0030965 Zinc → 0.025011 Peptidoglycan polymer (n-1 subunits) + 40 ADP + 0.0030965 apoprotein + Produced biomass + 0.0030965 Cobinamide + 0.0030965 5,6-Dimethylbenzimidazole + 40 proton + 39.9969 hydrogenphosphate + 0.48459 Diphosphate  (cytoplasm)